Cell Envelope Biosynthesis, Cellulose Metabolism in Pseudomonas putida KT2440
Subsystem of KT2440-Final (SBRG/Pseudomonas_putida_GEMs), a genome-scale metabolic model of Pseudomonas putida KT2440. It holds 3 reactions and 5 genes.
The model file names no subsystems; reactions are grouped by the subsystem or pathway that their identifiers have in BiGG, VMH, KEGG or MetaCyc, so a group may be only a fragment of its pathway.

- H2O [cytosol] + 4 UDPglucose [cytosol] => Cellulose (n=4 repeating units) [periplasm] + 4 H+ [cytosol] + 4 UDP [cytosol]. cellulose synthase UDP forming (EC 2.4.1.12), encoded by bcsA and bcsB and PP_2638.
- Cellulose (n=4 repeating units) + H2O => 2 Cellobiose in the periplasm. Endo 1 4 D glucanase cellolose (EC 3.2.1.4), encoded by bcsZ.
- Cellobiose + H2O => 2 D-Glucose in the periplasm. beta glucosidase periplasmic (EC 3.2.1.21), encoded by bglX.

Genes: bglX, bcsZ, bcsA, bcsB, PP_2638